Alanine and Aspartate Metabolism in an organism or community that the file does not name
Subsystem of bin_151 (msysbio/microbetag), a genome-scale metabolic model of an organism or community that the file does not name. It holds 5 reactions and 7 genes.
The model file names no subsystems; reactions are grouped by the subsystem or pathway that their identifiers have in BiGG, VMH, KEGG or MetaCyc, so a group may be only a fragment of its pathway.

1. Alanine racemase (ALAR), EC 5.1.1.1
   L-Alanine ⇌ D-Alanine  (cytosol)
   Genes: c_000000072017_576_1274__ or c_000000110803_6351_7049__ or c_000000592172_932_2050__ or c_000000756881_295_1380__

2. Aspartate racemase (ASPR), EC 5.1.1.13
   D-Aspartate ⇌ L-Aspartate  (cytosol)
   Genes: c_000000031018_7408_8103__ or c_000000072017_576_1274__

3. Asparagine synthase (glutamine-hydrolysing) (ASNS1), EC 6.3.5.4
   L-Aspartate + ATP + L-Glutamine + H2O → AMP + L-Asparagine + L-Glutamate + H+ + Diphosphate  (cytosol)
   Genes: c_000000189680_3557_4806__

4. L-asparaginase (ASNN), EC 3.5.1.1, 3.5.1.38, 3.5.5.4
   L-Asparagine + H2O → L-Aspartate + Ammonium  (cytosol)
   Genes: c_000000189680_3557_4806__

5. Aspartate transaminase (ASPTA), EC 2.6.1.1
   2-Oxoglutarate + L-Aspartate ⇌ L-Glutamate + Oxaloacetate  (cytosol)
   Genes: c_000000072017_5965_7200__

Genes: c_000000072017_576_1274__, c_000000110803_6351_7049__, c_000000592172_932_2050__, c_000000756881_295_1380__, c_000000189680_3557_4806__, c_000000031018_7408_8103__, c_000000072017_5965_7200__